Primary bile acid biosynthesis in Lacticaseibacillus thailandensis DSM 22698 = JCM 13996
Subsystem of Lactobacillus thailandensis DSM 22698 = JCM 13996 (Tjmoutinho/Lactobacillus), a genome-scale metabolic model of Lacticaseibacillus thailandensis DSM 22698 = JCM 13996. It holds 4 reactions and 1 gene.
The model file names no subsystems; reactions are grouped by the subsystem or pathway that their identifiers have in BiGG, VMH, KEGG or MetaCyc, so a group may be only a fragment of its pathway.

- H2O + Taurochenodeoxycholate <=> Taurine + Chenodiol in the cytosol. chenodeoxycholoyltaurine amidohydrolase (EC 3.5.1.24, 3.5.1.74), encoded by 1423810_._4_._peg_._445.
- H2O + Taurocholate <=> Taurine + Cholate in the cytosol. Taurocholate amidohydrolase (EC 3.5.1.24), encoded by 1423810_._4_._peg_._445.
- H2O + Glycocholate <=> Glycine + Cholate in the cytosol. Glycocholate amidohydrolase (EC 3.5.1.24), encoded by 1423810_._4_._peg_._445.
- H2O + Glycochenodeoxycholate <=> Glycine + Chenodiol in the cytosol. Glycochenodeoxycholate amidohydrolase (EC 3.5.1.24), encoded by 1423810_._4_._peg_._445.